Histidine metabolism in an organism or community that the file does not name
Subsystem of Model Exported from COBRA Toolbox (emilpaulitz/PCM), a genome-scale metabolic model of an organism or community that the file does not name. It holds 15 reactions and 8 genes.

- Diphosphate, Pyrophosphate + 1-(5-Phospho-D-ribosyl)-ATP + 3.88364 prot_G00024 => Adenosine 5-triphosphate + 6 H+, proton + 5-Phosphoribosyl 1-pyrophosphate in the chloroplast. 1-(5-phospho-D-ribosyl)-ATP:diphosphate phospho-alpha-D-ribosyl-transferase (EC 2.4.2.17), encoded by ATIshikawa_1G18690.
- Adenosine 5-triphosphate + 6 H+, proton + 5-Phosphoribosyl 1-pyrophosphate + 3.88364 prot_G00024 => Diphosphate, Pyrophosphate + 1-(5-Phospho-D-ribosyl)-ATP in the chloroplast. 1-(5-phospho-D-ribosyl)-ATP:diphosphate phospho-alpha-D-ribosyl-transferase (reversible) (EC 2.4.2.17), encoded by ATIshikawa_1G18690.
- Diphosphate, Pyrophosphate + 1-(5-Phospho-D-ribosyl)-ATP + 3.81646 prot_G00246 => Adenosine 5-triphosphate + 6 H+, proton + 5-Phosphoribosyl 1-pyrophosphate in the chloroplast. 1-(5-phospho-D-ribosyl)-ATP:diphosphate phospho-alpha-D-ribosyl-transferase (EC 2.4.2.17), encoded by ATIshikawa_1G52540.
- Adenosine 5-triphosphate + 6 H+, proton + 5-Phosphoribosyl 1-pyrophosphate + 3.81646 prot_G00246 => Diphosphate, Pyrophosphate + 1-(5-Phospho-D-ribosyl)-ATP in the chloroplast. 1-(5-phospho-D-ribosyl)-ATP:diphosphate phospho-alpha-D-ribosyl-transferase (reversible) (EC 2.4.2.17), encoded by ATIshikawa_1G52540.
- H2O, water + 1-(5-Phospho-D-ribosyl)-ATP + 0.0140483 prot_G00161 => Diphosphate, Pyrophosphate + 3 H+, proton + Phosphoribosyl-AMP in the chloroplast. Phosphoribosyl-ATP pyrophosphohydrolase (EC 3.6.1.31), encoded by ATIshikawa_1G38580.
- alpha-Ketoglutarate, 2-Oxoglutarate + H+, proton + L-Histidinol phosphate + 0.0235844 prot_G00187 => Glutamate + 3-(Imidazol-4-yl)-2-oxopropyl phosphate in the chloroplast. 5-Amino-2-oxopentanoate:2-oxoglutarate aminotransferase (EC 2.6.1.9), encoded by ATIshikawa_1G64310.
- Glutamate + 3-(Imidazol-4-yl)-2-oxopropyl phosphate + 0.00324095 prot_G00187 => alpha-Ketoglutarate, 2-Oxoglutarate + H+, proton + L-Histidinol phosphate in the chloroplast. 5-Amino-2-oxopentanoate:2-oxoglutarate aminotransferase (reversible) (EC 2.6.1.9), encoded by ATIshikawa_1G64310.
- alpha-Ketoglutarate, 2-Oxoglutarate + H+, proton + L-Histidinol phosphate + 0.0254812 prot_G01383 => Glutamate + 3-(Imidazol-4-yl)-2-oxopropyl phosphate in the chloroplast. 5-Amino-2-oxopentanoate:2-oxoglutarate aminotransferase (EC 2.6.1.9), encoded by ATIshikawa_5G18570.
- Glutamate + 3-(Imidazol-4-yl)-2-oxopropyl phosphate + 0.00350161 prot_G01383 => alpha-Ketoglutarate, 2-Oxoglutarate + H+, proton + L-Histidinol phosphate in the chloroplast. 5-Amino-2-oxopentanoate:2-oxoglutarate aminotransferase (reversible) (EC 2.6.1.9), encoded by ATIshikawa_5G18570.
- H2O, water + L-Histidinol phosphate + 0.44695 prot_standard => Orthophosphate + 2 H+, proton + L-histidinol in the chloroplast. L-histidinol-phosphate phosphohydrolase (EC 3.1.3.15), no gene assigned.
- H2O, water + Phosphoribosyl-AMP + 0.745932 prot_G00161 => 5-(5-Phospho-D-ribosylaminoformimino)-1-(5-phosphoribosyl)-imidazole-4-carboxamide in the chloroplast. 1-(5-phospho-D-ribosyl)-AMP 1,6-hydrolase (EC 3.5.4.19), encoded by ATIshikawa_1G38580.
- 5-(5-Phospho-D-ribosylaminoformimino)-1-(5-phosphoribosyl)-imidazole-4-carboxamide + 0.44695 prot_standard => N-(5'-Phospho-D-1'-ribulosylformimino)-5-amino-1-(5''-phospho-D-ribosyl)-4-imidazolecarboxamide in the chloroplast. N-(5'-phospho-D-ribosylformimino)-5-amino-1- (5''-phospho-D-ribosyl)-4-imidazolecarboxamide ketol-isomerase; (EC 5.3.1.16), no gene assigned.
- Glutamine + N-(5'-Phospho-D-1'-ribulosylformimino)-5-amino-1-(5''-phospho-D-ribosyl)-4-imidazolecarboxamide + 1.81741 prot_G00933 => Glutamate + 3 H+, proton + D-erythro-1-(Imidazol-4-yl)glycerol 3-phosphate + 5-amino-1-(5-phospho-D-ribosyl)imidazole-4-carboxamide in the chloroplast. 5-[(5-phospho-1-deoxy-D-ribulos-1-ylamino)methylideneamino]-1-(5-phospho-beta-D-ribosyl)imidazole-4-carboxamide D-erythro-1-(imidazol-4-yl)glycerol 3-phosphate-lyase (L-glutamine-hydrolysing; 5-amino-1-(5-phospho-beta-D-ribosyl)imidazole-4-carboxamide-forming) (EC 4.3.2.10), encoded by ATIshikawa_4G34440.
- D-erythro-1-(Imidazol-4-yl)glycerol 3-phosphate + 0.00678111 prot_G00787 => H2O, water + 3-(Imidazol-4-yl)-2-oxopropyl phosphate in the chloroplast. D-erythro-1-(Imidazol-4-yl)glycerol 3-phosphate hydro-lyase (EC 4.2.1.19), encoded by ATIshikawa_3G31630.
- D-erythro-1-(Imidazol-4-yl)glycerol 3-phosphate + 0.00680722 prot_G00998 => H2O, water + 3-(Imidazol-4-yl)-2-oxopropyl phosphate in the chloroplast. D-erythro-1-(Imidazol-4-yl)glycerol 3-phosphate hydro-lyase (EC 4.2.1.19), encoded by ATIshikawa_4G22330.